EcanceriGB1 (maureencarey/paradigm), a genome-scale metabolic model of an organism or community that the file does not name: subsystems with one or two reactions
The model file names no subsystems; reactions are grouped by the subsystem or pathway that their identifiers have in BiGG, VMH, KEGG or MetaCyc, so a group may be only a fragment of its pathway.

- ATP + H2O -> ADP + H+ + Phosphate in the cytosol. Nucleoside-triphosphatase (ATP) (EC 3.6.4.11, 3.6.3.27, 3.6.4.2, 3.6.3.15, 3.6.4.4, 3.6.3.12, 3.6.3.20, 3.6.4.9, 3.6.3.25, 3.6.3.28, 3.6.3.22, 3.6.3.5, 3.6.3.37, 3.6.3.50, 3.6.3.51, 3.6.3.6, 3.6.3.7, 3.6.4.12, 3.6.3.46, 3.6.4.3, 3.6.4.6, 3.6.3.1, 3.6.3.9, 3.6.3.19, 3.6.3.39, 3.6.3.54, 3.6.4.10, 3.6.1.3, 3.6.4.8, 3.6.3.38, 3.6.3.26, 3.6.3.3, 3.6.3.2, 3.6.3.23, 3.6.3.21, 3.6.3.29, 3.6.3.42, 3.6.3.17, 3.6.3.40, 3.6.3.32, 3.6.3.43, 3.6.3.47, 3.6.3.30, 3.6.3.31, 3.6.3.44, 3.6.3.4, 3.6.1.8, 3.6.3.48, 3.6.3.53, 3.6.4.1, 3.6.3.8, 3.6.4.5, 3.6.3.18, 3.6.3.24, 3.6.1.5, 3.6.3.36, 3.6.3.14, 3.6.3.34, 3.6.3.41, 3.6.3.35, 3.6.4.7, 3.6.3.33, 3.6.3.52, 3.6.4.13, 3.6.3.10, 3.6.3.11, 3.6.3.16, 3.6.1.15, 3.6.3.49), encoded by ECANGB1_2247-t39_1-p1 or ECANGB1_757-t39_1-p1 or ECANGB1_958-t39_1-p1.
- ATP + H2O -> ADP + H+ + Phosphate in the cytosol. ATP maintenance requirement (EC 3.6.4.11, 3.6.3.27, 3.6.4.2, 3.6.3.15, 3.6.4.4, 3.6.3.12, 3.6.3.20, 3.6.4.9, 3.6.3.25, 3.6.3.28, 3.6.3.22, 3.6.3.5, 3.6.3.37, 3.6.3.50, 3.6.3.51, 3.6.3.6, 3.6.3.7, 3.6.4.12, 3.6.3.46, 3.6.4.3, 3.6.4.6, 3.6.3.1, 3.6.3.9, 3.6.3.19, 3.6.3.39, 3.6.3.54, 3.6.4.10, 3.6.1.3, 3.6.4.8, 3.6.3.38, 3.6.3.26, 3.6.3.3, 3.6.3.2, 3.6.3.23, 3.6.3.21, 3.6.3.29, 3.6.3.42, 3.6.3.17, 3.6.3.40, 3.6.3.32, 3.6.3.43, 3.6.3.47, 3.6.3.30, 3.6.3.31, 3.6.3.44, 3.6.3.4, 3.6.1.8, 3.6.3.48, 3.6.3.53, 3.6.4.1, 3.6.3.8, 3.6.4.5, 3.6.3.18, 3.6.3.24, 3.6.1.5, 3.6.3.36, 3.6.3.14, 3.6.3.34, 3.6.3.41, 3.6.3.35, 3.6.4.7, 3.6.3.33, 3.6.3.52, 3.6.4.13, 3.6.3.10, 3.6.3.11, 3.6.3.16, 3.6.1.15, 3.6.3.49), no gene assigned.
Subsystem: Biomass and maintenance functions

- H2O + 5,10-Methenyltetrahydrofolate -> 5-Formyltetrahydrofolate + H+ in the cytosol. Tetrahydrofolate aminomethyltransferase (EC 2.1.2.10), encoded by ECANGB1_1839-t39_1-p1.
- 2 H+ + 5,10-Methylenetetrahydrofolate + NADPH -> 5-Methyltetrahydrofolate + NADP+ in the cytosol. 5 10 methylenetetrahydrofolatereductase  NADPH (EC 1.5.1.20), encoded by ECANGB1_530-t39_1-p1.
Subsystem: Folate Metabolism

- UDP-N-acetyl-D-galactosamine -> Chitin monomer + H+ + UDP in the cytosol. Chitin synthase, encoded by ECANGB1_1954-t39_1-p1.
Subsystem: Glutamate metabolism

- H2O [cytosol] -> H2O [compartment x]. H2O transport  peroxisomal, encoded by ECANGB1_2176-t39_1-p1.
Subsystem: Transport, Peroxisomal

- Iron [extracellular space] -> Iron [periplasm]. Iron transporter, encoded by ECANGB1_1800-t39_1-p1.
Subsystem: iron metabolism

- CTP + H+ + Phosphatidic acid Hp specific -> CDP-Diacylglycerol Hp specific + Diphosphate in the cytosol. DASYN HP (EC 2.7.7.41), encoded by ECANGB1_306-t39_1-p1.
Subsystem: Glycerolipid Synthesis

- L-Arginine [extracellular space] + ATP [cytosol] + H2O [cytosol] -> ADP [cytosol] + L-Arginine [cytosol] + H+ [cytosol] + Phosphate [cytosol]. L-arginine transport via ABC system (EC 3.6.3.21), encoded by ECANGB1_2072-t39_1-p1.
- ATP [cytosol] + H2O [cytosol] + L-Lysine [extracellular space] -> ADP [cytosol] + H+ [cytosol] + L-Lysine [cytosol] + Phosphate [cytosol]. L-lysine transport via ABC system (EC 3.6.3.21), no gene assigned.
Subsystem: ATP-driven transport

- H2O [cytosol] -> H2O [chloroplast]. H2O transport, chloroplast, encoded by ECANGB1_2176-t39_1-p1.
- ATP [cytosol] + H2O [cytosol] + Thiosulfate [cytosol] -> ADP [cytosol] + H+ [cytosol] + Phosphate [cytosol] + Thiosulfate [chloroplast]. Thiosulfate porter, chloroplast (EC 3.6.3.25), encoded by ECANGB1_2072-t39_1-p1.
Subsystem: Transport, chloroplast

- H+ + NADH + Nitrate -> H2O + NAD+ + Nitrite in the cytosol. Nitrate reductase (NADH) (EC 1.7.1.1, 1.7.1.2), encoded by ECANGB1_147-t39_1-p1.
Subsystem: Nitrogen metabolism

- Acetoacetyl-CoA + H+ + NADH -> S 3 Hydroxybutyryl CoA + NAD+ in the cytosol. 3 hydroxyacyl CoA dehydrogenase  acetoacetyl CoA (EC 1.1.1.35), encoded by ECANGB1_49-t39_1-p1.
- 0.01 1 2 diacyl sn glycerol 3 phosphate + CTP + H+ -> 0.01 CDPdiacylglycerol B subtilis + Diphosphate in the cytosol. Phosphatidate cytidylyltransferase, encoded by ECANGB1_306-t39_1-p1.
Subsystem: Lipids

- ATP + L-Glutamine + H2O + UTP -> ADP + CTP + L-Glutamate + 2 H+ + Phosphate in the cytosol. CTP synthase (glutamine) (EC 6.3.4.2), encoded by ECANGB1_1428-t39_1-p1.
- Alpha-D-Ribose 5-phosphate + Uracil -> H2O + Pseudouridine 5 phosphate C9H11N2O9P in the cytosol. YUMP synthetase, encoded by ECANGB1_1109-t39_1-p1 or ECANGB1_2131-t39_1-p1 or ECANGB1_2478-t39_1-p1.
Subsystem: Purine and Pyrimidine Biosynthesis

- 2 Reduced glutathione + Hydrogen peroxide -> Oxidized glutathione + 2 H2O in the cytosol. Glutathione peridoxase (EC 1.11.1.9), encoded by (ECANGB1_2784-t39_1-p1 and ECANGB1_2784-t39_1-p1) or ECANGB1_2784-t39_1-p1.
- Reduced glutathione + H2O -> Cys Gly + L-Glutamate in the cytosol. Glutathione hydralase (periplasmic) (EC 3.4.19.13), no gene assigned.
Subsystem: Glutathione metabolism

- 2 H+ + 2 Superoxide anion -> Hydrogen peroxide + O2 in the cytosol. Superoxide dismutase (EC 1.15.1.1), encoded by ECANGB1_1221-t39_1-p1.
Subsystem: ROS Detoxification

- Hydrogen peroxide + Reduced thioredoxin -> 2 H2O + Oxidized thioredoxin in the cytosol. Hydrogen peroxide reductase (thioredoxin) (EC 1.11.1.16), encoded by ECANGB1_1300-t39_1-p1 or ECANGB1_2784-t39_1-p1.
Subsystem: Cofactor and Prosthetic Group Metabolism

- H2O [cytosol] -> H2O [mitochondrion]. H2O transport  mitochondrial, encoded by ECANGB1_2176-t39_1-p1 (can also be spontaneous).
Subsystem: Transport, Mitochondrial

- ATP + H+ + Sulfate -> Adenosine 5'-phosphosulfate + Diphosphate in the cytosol. Sulfate adenylyltransferase (EC 2.7.7.4), encoded by ECANGB1_1672-t39_1-p1.
- ATP + DIDP; 2'-deoxyinosine-5'-diphosphate(3-) -> ADP + DITP(4-) in the cytosol. Nucleoside-diphosphate kinase (ATP dIDP) (EC 2.7.4.6), encoded by ECANGB1_1656-t39_1-p1.
Subsystem: Nucleotides

- 2 H+ + Phenolphtiocerol + 2 Tetra-methyl octacosanoate -> 2 H2O + Phenol phthiocerol dimycocerosate (Mtb) in the cytosol. PPDIMAS, encoded by ECANGB1_2528-t39_1-p1.
- 2 H+ + Phthiocerol A + 2 Tetra-methyl octacosanoate -> 2 H2O + Phthiocerol dimycocerosate A (Mtb) in the cytosol. PDIMAS, encoded by ECANGB1_2528-t39_1-p1.
Subsystem: Membrane Metabolism

- ATP [cytosol] + H2O [cytosol] + Thiosulfate [cytosol] -> ADP [cytosol] + H+ [cytosol] + Phosphate [cytosol] + Thiosulfate [mitochondrion]. Thiosulfate porter, mitochondria (EC 3.6.3.25), encoded by ECANGB1_2072-t39_1-p1.
Subsystem: Transport, mitochondria

- Beta-D-Fructose 6-phosphate + L-Glutamine -> D-Glucosamine 6-phosphate + L-Glutamate in the cytosol. L-glutamine:D-fructose-6-phosphate isomerase (deaminating) (EC 2.6.1.16), encoded by ECANGB1_453-t39_1-p1.
Subsystem: Amino sugar and nucleotide sugar metabolism

- 3 H2O + Hydrogen sulfide + 3 NADP+ -> 4 H+ + 3 NADPH + Sulfite in the cytosol. Sulfite reductase  NADPH2 (EC 1.8.1.2), encoded by ECANGB1_2365-t39_1-p1.
Subsystem: Phosphate and sulfur

- L-Aspartate + ATP + Ammonium -> AMP + L-Asparagine + H+ + Diphosphate in the cytosol. Asparagine synthetase (EC 6.3.1.1, 6.3.5.4), encoded by ECANGB1_1395-t39_1-p1.
Subsystem: Alanine and Aspartate Metabolism

- L-Serine + 5,6,7,8-Tetrahydrofolate -> Glycine + H2O + 5,10-Methylenetetrahydrofolate in the cytosol. Glycine hydroxymethyltransferase, reversible (EC 2.1.2.1), encoded by ECANGB1_1839-t39_1-p1.
Subsystem: Glycine and Serine Metabolism

- H2O + (R)-S-Lactoylglutathione -> Reduced glutathione + H+ + D-Lactate in the cytosol. Hydroxyacylglutathione hydrolase (EC 3.1.2.6), encoded by ECANGB1_1347-t39_1-p1.
Subsystem: Methylglyoxal Metabolism

- Acetyl-CoA + D-Glucosamine 6-phosphate -> N-Acetyl-D-glucosamine 6-phosphate + CoA + H+ in the cytosol. N acetylglucosamine 6 phosphate synthase (EC 2.3.1.4), encoded by ECANGB1_1853-t39_1-p1.
Subsystem: Aminosugars metabolism

- Ergosta 5 7 24 28 trienol + H+ + NADH + O2 -> Ergosta 5 7 22 24 28 tetraen 3beta ol + 2 H2O + NAD+ in the cytosol. C 22 sterol desaturase  NAD, encoded by ECANGB1_147-t39_1-p1.
- 2 H+ + Lanosterol + 3 NADH + 3 O2 -> 4 4 dimethylcholesta 8 14 24 trienol + Formate + 4 H2O + 3 NAD+ in the cytosol. Cytochrome P450 lanosterol 14 alpha demethylase  NAD, encoded by ECANGB1_147-t39_1-p1.
Subsystem: Sterol Metabolism

- GTP + H+ + D-Mannose 1-phosphate -> GDP-D-mannose + Diphosphate in the cytosol. Mannose 1 phosphate guanylyltransferase (EC 2.7.7.13), encoded by ECANGB1_1659-t39_1-p1.
Subsystem: Fructose and mannose metabolism

- ATP + IDP -> ADP + ITP in the cytosol. Nucleoside diphosphate kinase  ATPIDP (EC 2.7.4.6), encoded by ECANGB1_1656-t39_1-p1.
Subsystem: Purine metabolism

- All trans Decaprenyl diphosphate + Isopentenyl diphosphate -> Diphosphate + Undecaprenyl diphosphate in the cytosol. Undecaprenyl-diphosphate synthase, encoded by ECANGB1_1504-t39_1-p1.
Subsystem: Polyprenyl Metabolism

- 4-Hydroxybenzoate + All-trans-Octaprenyl diphosphate (5 repeating units) -> 3 Hexaprenyl 4 hydroxybenzoate + Diphosphate in the cytosol. HBZOPT6, encoded by ECANGB1_1504-t39_1-p1.
Subsystem: Quinone Biosynthesis

- Nitrate + Reduced thioredoxin -> H2O + Nitrite + Oxidized thioredoxin in the cytosol. NTRARz, encoded by ECANGB1_1300-t39_1-p1.
Subsystem: Nitrite metabolism

- 5-Methylcytosine + H2O + H+ -> Ammonium + Thymine in the cytosol. 5-Methylcytosine aminohydrolase (EC 3.5.4.1), encoded by ECANGB1_1593-t39_1-p1.
- ATP + Ammonium + UTP -> ADP + CTP + 2 H+ + Phosphate in the cytosol. CTP synthase  NH3 (EC 6.3.4.2), encoded by ECANGB1_1428-t39_1-p1.
Subsystem: Nucleotide Metabolism

- ADPglucose + Glycerol 3-phosphate -> ADP + 2-(beta-D-Glucosyl)-sn-glycerol 3-phosphate + H+ in the cytosol. Glucosylglycerol-phosphate synthase (EC 2.4.1.213), encoded by ECANGB1_1735-t39_1-p1.
Subsystem: Starch and sucrose metabolism

- Folate + H+ + NADPH -> 7,8-Dihydrofolate + NADP+ in the cytosol. Folate reductase (EC 1.5.1.3), encoded by ECANGB1_1851-t39_1-p1.
- 7,8-Dihydrofolate + H+ + NADH -> NAD+ + 5,6,7,8-Tetrahydrofolate in the cytosol. Dihydrofolate reductase (NAD+) (EC 1.5.1.3), encoded by ECANGB1_1851-t39_1-p1.
Subsystem: One carbon pool by folate

- H2O + L-Prolinylglycine -> Glycine + L-Proline in the cytosol. Aminopeptidase (pro-gly), encoded by ECANGB1_1410-t39_1-p1.
Subsystem: Arginine and proline metabolism

- H2O + Diphosphate -> H+ + 2 Phosphate in the cytosol. Inorganic diphosphatase (EC 3.6.1.1), encoded by ECANGB1_599-t39_1-p1.
Subsystem: Anaplerotic Reactions

- ATP + CoA + Tetradecanoate (n-C14:0) -> AMP + Diphosphate + Tetradecanoyl-CoA (n-C14:0CoA) in the cytosol. Fatty acid  CoA ligase  tetradecanoate, encoded by ECANGB1_2528-t39_1-p1.
Subsystem: Fatty Acid Degradation

- FAD + Glycerol 3-phosphate -> Dihydroxyacetone phosphate + FADH2 in the cytosol. Glycerol-3-phosphate dehydrogenase (FAD) (EC 1.1.99.5, 1.1.5.3), encoded by ECANGB1_2518-t39_1-p1.
Subsystem: Central Metabolism

- L-Cysteine + 1-deoxy-D-xylulose + L-Tyrosine -> 4-Hydroxy-benzyl alcohol + 4-Methyl-5-(2-hydroxyethyl)-thiazole + CO2 + H2O + H+ + Ammonium + Pyruvate in the cytosol. THZSN, encoded by ECANGB1_633-t39_1-p1.
Subsystem: Thiamin Biosynthesis

- H2O [cytosol] -> H2O [compartment f]. H2O periplasm transport, encoded by ECANGB1_2176-t39_1-p1.
Subsystem: Transport, flagella

- Dolichol phosphate C15H27O4P + GDP-D-mannose -> Dolichyl phosphate D mannose + GDP in the cytosol. Dolichyl-phosphate beta-D-mannosyltransferase, encoded by ECANGB1_896-t39_1-p1.
Subsystem: N-Glycan biosynthesis

- R Acetoin + CoA + NAD+ -> Acetaldehyde + Acetyl-CoA + H+ + NADH in the cytosol. Acetoin dehydrogenase, encoded by ECANGB1_1679-t39_1-p1.
Subsystem: Alternate Carbon, Butanediol Metabolism

- 2 Reduced ferredoxin -> 2 Oxidized ferredoxin + Hydrogen + 2 H+ in the cytosol. (FeFe)-hydrogenase, cytoplasm (EC 1.12.7.2, 1.12.99.-), no gene assigned.
Subsystem: Pyruvate metabolism;Glyoxylate metabolism

- (S)-3-Hydroxy-2-methylbutyryl-CoA + NAD+ -> 2-Methyl-3-acetoacetyl-CoA + H+ + NADH in the cytosol. 3 hydroxyacyl CoA dehydrogenase  2 Methylacetoacetyl CoA (EC 1.1.1.178, 1.1.1.35), no gene assigned.
Subsystem: Valine, leucine and isoleucine degradation

- 3 ADP [cytosol] + 10 H+ [extracellular space] + 3 Phosphate [cytosol] -> 3 ATP [cytosol] + 3 H2O [cytosol] + 7 H+ [cytosol]. ATP synthase (10 protons for three ATP), no gene assigned.
Subsystem: Energy Metabolism

- ATP + CoA + Decanoate (n-C10:0) -> AMP + Decanoyl-CoA (n-C10:0CoA) + Diphosphate in the cytosol. Butyrate Coenzyme A Ligase, no gene assigned.
Subsystem: Fatty acid synthesis

- ATP [cytosol] + H2O [cytosol] + Ornithine [extracellular space] -> ADP [cytosol] + H+ [cytosol] + Ornithine [cytosol] + Phosphate [cytosol]. Ornithine transport via ABC system (EC 3.6.3.21), no gene assigned.
Subsystem: ORN transport

- Reduced glutathione + H2O -> Cys Gly + L-Glutamate in the extracellular space. Gamma glutamyltransferase (EC 3.4.19.13), no gene assigned.
Subsystem: Amino acids and related molecules

- H+ [extracellular space] + Potassium [cytosol] -> H+ [cytosol] + Potassium [extracellular space]. Potassium transport out via proton antiport, no gene assigned.
Subsystem: Channel-type facilitator

- 6 Reduced ferredoxin + Selenite -> 6 Oxidized ferredoxin + 3 H2O + 6 H+ + Selenide in the cytosol. Selenite:ferredoxin oxidoreductase, cytosol (EC 1.8.7.1), no gene assigned.
Subsystem: Selenoamino acid metabolism

- 2 H+ [cytosol] + Menaquinol 8 [cytosol] + 0.5 O2 [cytosol] -> H2O [cytosol] + 2 H+ [extracellular space] + Menaquinone 8 [cytosol]. CYTBD2, no gene assigned.
Subsystem: Redox Metabolism

- CTP + H+ + 1-(9Z)-octadecenoyl,2-hexadecanoyl-sn-glycerol 3-phosphate -> CDP-1-(11Z)-octadecenoyl,2-hexadecanoyl-sn-glycerol + Diphosphate in the cytosol. CDP-diacylglycerol synthase (18:1(9Z)/16:0), no gene assigned.
Subsystem: Phosphoglycerolipid metabolism